vanillin and vanillate degradation I in an organism or community that the file does not name
Subsystem of GCA_001077535.2 (dienerlab/2026_strain_course), a genome-scale metabolic model of an organism or community that the file does not name. It holds 3 reactions and 1 gene.

1. vanillin:NAD oxidoreductase, EC 1.2.1.67
   H2O + NAD + Vanillin → 2 H+ + NADH + Vanillate  (cytosol)
   Genes: CP011968_1_621
   KEGG R05699; MetaNetX MNXR105208

2. G6PDH1, EC 1.2.1.67
   NAD + D-glucose-6-phosphate → H+ + NADH + 6-phospho-D-glucono-1-5-lactone  (cytosol)
   Genes: CP011968_1_621
   KEGG R10520; MetaNetX MNXR99906

3. Vanillin: NAD oxidoreductase (34dhbald), EC 1.2.1.67
   H2O + NAD + Protocatechualdehyde ⇌ H+ + NADH + Protocatechuate  (cytosol)
   Genes: CP011968_1_621